Purine conversions in Chlamydia pneumoniae AR39
Subsystem of Chlamydophila pneumoniae AR39 SEED model (ModelSEED/ProjectNotebooks), a genome-scale metabolic model of Chlamydia pneumoniae AR39. It holds 5 reactions and 5 genes.

1. IMP:NAD+ oxidoreductase, EC 1.1.1.205
   H2O + NAD + IMP ⇌ NADH + H+ + XMP  (cytosol)
   Genes: peg.575 and peg.576

2. AMP phosphoribohydrolase, EC 3.2.2.4
   H2O + AMP ⇌ ribose-5-phosphate + Adenine  (cytosol)
   Genes: peg.934

3. ATP:AMP phosphotransferase, EC 2.7.4.3
   ATP + AMP ⇌ 2 ADP  (cytosol)
   Genes: peg.504

4. ATP:nucleoside-diphosphate phosphatransferase, EC 2.7.4.6
   ATP + GDP ⇌ ADP + GTP  (cytosol)
   Genes: peg.125

5. ATP:AMP phosphotransferase, EC 2.7.4.3
   ATP + dAMP ⇌ ADP + dADP  (cytosol)
   Genes: peg.504